Ubiquinone and other terpenoid-quinone biosynthesis in an organism or community that the file does not name
Subsystem of lista-GEM (LabFisUFV/lista-GEM), a genome-scale metabolic model of an organism or community that the file does not name. It holds 5 reactions and 4 genes.
The model file names no subsystems; reactions are grouped by the subsystem or pathway that their identifiers have in BiGG, VMH, KEGG or MetaCyc, so a group may be only a fragment of its pathway.

1. hydroxybenzoate octaprenyltransferase, EC 2.5.1.39
   4-hydroxybenzoate + hexaprenyl diphosphate → 3-hexaprenyl-4-hydroxybenzoic acid + diphosphate  (mitochondrion)
   Genes: ODQ72446.1
   Note: Included by getModelFromHomology

2. 2-aminoadipate transaminase, EC 2.6.1.39, 2.6.1.57, 2.6.1.7
   2-oxoadipic acid + L-glutamate ⇌ 2-oxoglutarate + L-2-aminoadipate  (cytoplasm)
   Genes: ODQ72953.1
   Note: Included by getModelFromHomology

3. phenylalanine transaminase, EC 2.6.1.39, 2.6.1.57
   2-oxoglutarate + L-phenylalanine ⇌ keto-phenylpyruvate + L-glutamate  (cytoplasm)
   Genes: ODQ70471.1 or ODQ70511.1
   Note: Included by getModelFromHomology

4. tyrosine transaminase, EC 2.6.1.39, 2.6.1.57
   3-(4-hydroxyphenyl)pyruvate + L-glutamate ⇌ 2-oxoglutarate + L-tyrosine  (cytoplasm)
   Genes: ODQ70471.1 or ODQ70511.1
   Note: Included by getModelFromHomology

5. tryptophan transaminase, EC 2.6.1.39, 2.6.1.57
   2-oxoglutarate + L-tryptophan → indole-3-pyruvate + L-glutamate  (cytoplasm)
   Genes: ODQ70471.1 or ODQ70511.1
   Note: Included by getModelFromHomology

Genes: ODQ72953.1, ODQ72446.1, ODQ70471.1, ODQ70511.1